Purine catabolism in an organism or community that the file does not name
Subsystem of BC07LN_41 (blhansen/GEM_method_review), a genome-scale metabolic model of an organism or community that the file does not name. It holds 6 reactions and 9 genes.
The model file names no subsystems; reactions are grouped by the subsystem or pathway that their identifiers have in BiGG, VMH, KEGG or MetaCyc, so a group may be only a fragment of its pathway.

1. xanthine dehydrogenase, peroxisomal, EC 1.17.1.4
   H2O + NAD(1-) + 9H-xanthine => H+ + NADH(2-) + 7,9-dihydro-1H-purine-2,6,8(3H)-trione  (peroxisome)
   Genes: HGNC:12805

2. Adenosine 5-monophosphate phosphohydrolase Purine metabolism EC:3.1.3.5
   AMP(2-) + H2O => adenosine + phosphate  (mitochondrion)
   Genes: HGNC:15769 or HGNC:17144 or HGNC:17818 or HGNC:17820 or HGNC:17819 or HGNC:38831 or HGNC:8021 or HGNC:8022

3. xanthine:NAD+ oxidoreductase Purine metabolism EC:1.17.1.4
   H2O + NAD(1-) + 9H-xanthine => H+ + NADH(2-) + 7,9-dihydro-1H-purine-2,6,8(3H)-trione  (cytoplasm)
   Genes: HGNC:12805

4. Xanthine:oxygen oxidoreductase Purine metabolism EC:1.17.3.2
   H2O + dioxygen + 9H-xanthine => hydrogen peroxide + 7,9-dihydro-1H-purine-2,6,8(3H)-trione  (cytoplasm)
   Genes: HGNC:12805

5. Utilized transport, EC 2.7.4.6
   ADP(3-) [cytoplasm] + ATP(4-) [peroxisome] <=> ADP(3-) [peroxisome] + ATP(4-) [cytoplasm]

6. Facilitated diffusion
   ATP(4-) [cytoplasm] + phosphate [mitochondrion] => ATP(4-) [mitochondrion] + phosphate [cytoplasm]

Genes: HGNC:12805, HGNC:15769, HGNC:17144, HGNC:17818, HGNC:17820, HGNC:17819, HGNC:38831, HGNC:8021, HGNC:8022